One subsystem of Path2Models BMID000000142415, a genome-scale metabolic model of Brachyspira pilosicoli B2904: 11 reactions and 5 genes.
The model assigns no subsystems; reactions are grouped by the KEGG pathway of their KEGG reaction, so a group may be only a fragment of its pathway. Arrows are two-way because the pipeline did not curate directions.

- H(+) + NADH(2-) + folate <-> dihydrofolate(2-) + NAD(+) in the intracellular. dihydrofolate:NAD+ oxidoreductase (EC 1.5.1.3), encoded by B2904_orf1126.
- H(+) + NADH(2-) + dihydrofolate(2-) <-> (6S)-5,6,7,8-tetrahydrofolate + NAD(+) in the intracellular. 5,6,7,8-tetrahydrofolate:NAD+ oxidoreductase (EC 1.5.1.3), encoded by B2904_orf1126.
- 2 H(+) + 2 NADH(2-) + folate <-> (6S)-5,6,7,8-tetrahydrofolate + 2 NAD(+) in the intracellular. 5,6,7,8-tetrahydrofolate:NAD+ oxidoreductase (EC 1.5.1.3), encoded by B2904_orf1126.
- H(+) + dihydrofolate(2-) + NADPH <-> NADP(+) + (6S)-5,6,7,8-tetrahydrofolate in the intracellular. 5,6,7,8-tetrahydrofolate:NADP+ oxidoreductase (EC 1.5.1.3), encoded by B2904_orf1126.
- H(+) + NADPH + folate <-> dihydrofolate(2-) + NADP(+) in the intracellular. dihydrofolate:NADP+ oxidoreductase (EC 1.5.1.3), encoded by B2904_orf1126.
- H(+) + dihydrofolate(2-) + ADP + phosphate <-> ATP + L-glutamate + 7,8-dihydropteroate in the intracellular. 7,8-dihydropteroate:L-glutamate ligase (ADP-forming) (EC 6.3.2.12, 6.3.2.17), encoded by B2904_orf744.
- Tetrahydrofolyl-[Glu](n) + ATP + L-glutamate <-> Tetrahydrofolyl-[Glu](n) + ADP + phosphate in the intracellular. Tetrahydrofolyl-[Glu](n):L-glutamate gamma-ligase (ADP-forming) (EC 6.3.2.17), encoded by B2904_orf744.
- ATP + (6S)-5,6,7,8-tetrahydrofolate + L-glutamate <-> a tetrahydrofolate-glutamate + ADP + phosphate in the intracellular. Tetrahydrofolate:L-glutamate gamma-ligase (ADP-forming) (EC 6.3.2.17), encoded by B2904_orf744.
- 2 H(+) + 2 NADPH + folate <-> 2 NADP(+) + (6S)-5,6,7,8-tetrahydrofolate in the intracellular. 5,6,7,8-tetrahydrofolate:NADP+ oxidoreductase (EC 1.5.1.3), encoded by B2904_orf1126.
- 3 H2O + 7,8-dihydroneopterin 3'-triphosphate(4-) <-> 2 H(+) + 3 phosphate + 7,8-dihydroneopterin in the intracellular. 2-Amino-4-hydroxy-6-(erythro-1,2,3-trihydroxypropyl) dihydropteridine triphosphate phosphohydrolase (alkaline optimum) (EC 3.1.3.1), encoded by B2904_orf2067.
- H2O + GTP <-> diphosphate(3-) + cyclic pyranopterin monophosphate hydrate in the intracellular. GTP 8,9-lyase (cyclic pyranopterin monophosphate-forming) (EC 4.1.99.18), encoded by B2904_orf1450 or B2904_orf1451.

Genes: B2904_orf1126, B2904_orf744, B2904_orf2067, B2904_orf1450, B2904_orf1451

Subsystem: Folate biosynthesis